galaerobicNH4 (SBRG/MetPath): Intracellular demand
Organism: Escherichia coli str. K-12 substr. MG1655
6 reactions.

Boundary reactions, cytosol, leaves the system: P-Cresol; 5'-deoxyribose; Aminoacetaldehyde; S-Adenosyl-4-methylthio-2-oxobutanoate; (2R,4S)-2-methyl-2,3,3,4-tetrahydroxytetrahydrofuran; Oxamate.